Porphyrin and chlorophyll metabolism in Lactobacillus helveticus
Subsystem of Lactobacillus helveticus strain Lh 12 (Tjmoutinho/Lactobacillus), a genome-scale metabolic model of Lactobacillus helveticus. It holds 24 reactions and 1 gene.
The model file names no subsystems; reactions are grouped by the subsystem or pathway that their identifiers have in BiGG, VMH, KEGG or MetaCyc, so a group may be only a fragment of its pathway.

reaction | equation | compartment | EC | gene rule | PMID
L-Glutamate:tRNA(Glu) ligase (AMP-forming) | ATP + L-Glutamate + tRNA-Glu -> PPi + AMP + H+ + L-Glutamyl-tRNA-Glu | cytosol | 6.1.1.17, 6.1.1.24 | 1587__SBML_DOT!SBML_DOT__peg_._1579 | -
Fe(II):oxygen oxidoreductase | 2 H2O + 4 fe3 -> O2 + 4 H+ + 4 Fe2+ | cytosol | 1.16.3.1 | - | -
S-Adenosyl-L-methionine:uroporphyrin-III C-methyltransferase | Sirohydrochlorin + Fe2+ -> 2 H+ + Siroheme | cytosol | 4.99.1.4 | - | -
precorrin-6A reductase | NADP + Cobalt-precorrin 6B -> NADPH + H+ + Cobalt-precorrin 6 | cytosol | 1.3.1.54 | - | -
ATP:cobinamide Cobeta-adenosyltransferase | ATP + H+ + Cobinamide -> Triphosphate + Adenosyl cobinamide | cytosol | 2.5.1.17 | - | -
ATP:cob(I)yrinic acid-a,c-diamide Cobeta-adenosyltransferase | Triphosphate + Adenosyl cobyrinate diamide -> ATP + H+ + Cob(I)yrinate diamide | cytosol | 2.5.1.17 | - | -
adenosylcobyric acid:(R)-1-aminopropan-2-ol ligase (ADP-forming) | ADP + Phosphate + H+ + Adenosyl cobinamide -> ATP + 1-Aminopropan-2-ol + Adenosylcobyric acid | cytosol | 6.3.1.10 | - | -
adenosylcobyric acid synthase (glutamine-hydrolysing) | 4 ADP + 4 Phosphate + 4 L-Glutamate + 4 H+ + Adenosylcobyric acid -> 4 H2O + 4 ATP + 4 L-Glutamine + Adenosyl cobyrinate diamide | cytosol | 6.3.5.10 | - | -
Adenosyl cobinamide kinase | ATP + Adenosyl cobinamide -> ADP + H+ + Adenosyl cobinamide phosphate | cytosol | 2.7.1.156 | - | -
Adenosyl cobinamide phosphate guanyltransferase | GTP + Adenosyl cobinamide phosphate -> PPi + H+ + Adenosylcobinamide-GDP | cytosol | 2.7.7.62 | - | -
Adenosylcobalamin 5'-phosphate synthase | alpha-Ribazole + Adenosylcobinamide-GDP -> H+ + GMP + Calomide | cytosol | 2.7.8.26 | - | -
protoheme ferro-lyase (protoporphyrin-forming) | Heme + 2 H+ -> Protoporphyrin + Fe2+ | cytosol | 4.99.1.1 | - | -
Protoporphyrinogen-IX:oxygen oxidoreductase | 6 H2O + 2 Protoporphyrin -> 3 O2 + 2 ProtoporphyrinogenIX | cytosol | 1.3.3.4 | - | -
Coproporphyrinogen:oxygen oxidoreductase(decarboxylating) | 2 H2O + 2 CO2 + ProtoporphyrinogenIX -> O2 + 2 H+ + CoproporphyrinogenIII | cytosol | 1.3.3.3 | - | -
Uroporphyrinogen-III carboxy-lyase | 4 CO2 + CoproporphyrinogenIII -> 4 H+ + UroporphyrinogenIII | cytosol | 4.1.1.37 | - | -
S-Adenosyl-L-methionine:uroporphyrin-III C-methyltransferase | 2 S-Adenosyl-L-methionine + UroporphyrinogenIII -> 2 S-Adenosyl-homocysteine + H+ + Precorrin 2 | cytosol | 2.1.1.107 | - | -
precorrin-3B C17-methyltransferase | S-Adenosyl-homocysteine + Cobalt-precorrin 4 -> S-Adenosyl-L-methionine + Cobalt-precorrin 3 | cytosol | 2.1.1.131 | - | -
cobalt-precorrin-4 methyltransferase | S-Adenosyl-homocysteine + H+ + Cobalt-precorrin 5 -> S-Adenosyl-L-methionine + Cobalt-precorrin 4 | cytosol | 2.1.1.133 | - | -
S-Adenosyl-L-methionine:uroporphyrin-III C-methyltransferase | NAD + Precorrin 2 -> NADH + 2 H+ + Sirohydrochlorin | cytosol | 1.3.1.76 | - | -
sirohydrochlorin cobalt-lyase | 2 H+ + Cobalt-precorrin 2 -> Co2+ + Sirohydrochlorin | cytosol | 4.99.1.3 | - | -
Nicotinate-nucleotide:dimethylbenzimidazole phospho-D-ribosyltransferase | Nicotinate ribonucleotide + Dimethylbenzimidazole -> H+ + Niacin + alpha-Ribazole 5'-phosphate | cytosol | 2.4.2.21 | - | -
alpha-ribazole 5-phosphate phosphatase | H2O + alpha-Ribazole 5'-phosphate -> Phosphate + alpha-Ribazole | cytosol | 3.1.3.73 | - | -
cobyrinate:L-glutamine amido-ligase (ADP-forming) | 2 ADP + 2 Phosphate + 2 L-Glutamate + 2 H+ + Cob(II)yrinate diamide -> 2 H2O + 2 ATP + 2 L-Glutamine + Cobyrinate | cytosol | 6.3.5.11 | - | -
precorrin-8X methylmutase | Cobyrinate -> 2 H+ + Cobalt-precorrin 8 | cytosol | 5.4.1.2, 5.4.99.60 | - | -